Glycolysis in an organism or community that the file does not name
Subsystem of HalomonasProkkamodelV1 (EnuhBlaise/Halomonas-elongata-Genome-Scale-Model), a genome-scale metabolic model of an organism or community that the file does not name. It holds 4 reactions and 4 genes.
The model file names no subsystems; reactions are grouped by the subsystem or pathway that their identifiers have in BiGG, VMH, KEGG or MetaCyc, so a group may be only a fragment of its pathway.

- ATP + 2 H+ + 2-Dehydro-D-gluconate => ADP + 6-Phospho-2-dehydro-D-gluconate in the cytosol. Dehydrogluconokinase (EC 2.7.1.13), encoded by JKPJFFLP_02893.
- Nicotinamide adenine dinucleotide phosphate - reduced + 6-Phospho-2-dehydro-D-gluconate <=> 6-Phospho-D-gluconate + 2 H+ + Nicotinamide adenine dinucleotide phosphate in the cytosol. Phosphogluconate 2 dehydrogenase (EC 1.1.1.43), encoded by JKPJFFLP_02899.
- Flavin adenine dinucleotide oxidized [cytosol] + D-Gluconate [periplasm] <=> Flavin adenine dinucleotide reduced [cytosol] + 2-Dehydro-D-gluconate [periplasm]. GADktpp (EC 1.1.99.3), encoded by JKPJFFLP_04530.
- Coenzyme A + FMN + H+ + Pyruvate => Acetyl-CoA + CO2 + Reduced FMN in the cytosol. PDH2, encoded by JKPJFFLP_00873.

Genes: JKPJFFLP_02893, JKPJFFLP_04530, JKPJFFLP_00873, JKPJFFLP_02899